Cysteine Metabolism in an organism or community that the file does not name
Subsystem of E. coli iJR904 (bioasp/meneco-pp), a genome-scale metabolic model of an organism or community that the file does not name. It holds 5 reactions.
The model file names no subsystems; reactions are grouped by the subsystem or pathway that their identifiers have in BiGG, VMH, KEGG or MetaCyc, so a group may be only a fragment of its pathway.

1. 3',5'-bisphosphate nucleotidase (BPNT), EC 3.1.3.7, 3.1.3.97
   H2O + Adenosine 3',5'-bisphosphate => Phosphate + AMP C10H12N5O7P  (cytosol)

2. Cysteine Desulfhydrase (CYSDS), EC 4.4.1.1, 4.4.1.28, 4.4.1.8
   cys-L + H2O => Pyruvate + Hydrogen sulfide + Ammonium  (cytosol)

3. Sulfite reductase (NADPH2) (SULR), EC 1.8.1.2
   3 H2O + Hydrogen sulfide + 3 NADP+ <=> Sulfite + 5 H+ + 3 NADPH  (cytosol)

4. Sulfate adenyltransferase (SADT2), EC 2.7.7.4
   ATP C10H12N5O13P3 + GTP C10H12N5O14P3 + H2O + Sulfate => Diphosphate + Phosphate + GDP C10H12N5O11P2 + Adenosine 5'-phosphosulfate  (cytosol)

5. Adenylyl-sulfate kinase (ADSK), EC 2.7.1.25
   Adenosine 5'-phosphosulfate + ATP C10H12N5O13P3 => ADP C10H12N5O10P2 + H+ + 3'-Phosphoadenylyl sulfate  (cytosol)